R Group Synthesis in an organism or community that the file does not name
Subsystem of Skeletal Muscle ['T3(81400)'] (ACabbia/tissueModels-distance), a genome-scale metabolic model of an organism or community that the file does not name. It holds 3 reactions.
The model file names no subsystems; reactions are grouped by the subsystem or pathway that their identifiers have in BiGG, VMH, KEGG or MetaCyc, so a group may be only a fragment of its pathway.

1. R group to palmitate conversion
   fatty acyl-CoA <=> 4 proton + palmitoyl-CoA(4-)  (mitochondrion)

2. R group artificial flux (C16:1)
   FADH2(2-) [mitochondrion] + 4 proton [mitochondrion] + (E)-hexadec-2-enoyl-CoA(4-) [cytoplasm] => fatty acyl-CoA [cytoplasm] + FAD [mitochondrion]

3. R group to palmitate conversion
   fatty acyl-CoA <=> 4 proton + palmitoyl-CoA(4-)  (cytoplasm)